GLYCOSYLPHOSPHATIDYLINOSITOL-ANCHOR BIOSYNTHESIS in an organism or community that the file does not name
Subsystem of reduced_model_S8 (LewisLabUCSD/iCHO3K), a genome-scale metabolic model of an organism or community that the file does not name. It holds 6 reactions and 6 genes.

reaction | equation | compartment | EC | gene rule | PMID
GPIMTer: GlcN-acylPI mannosyltransferase, endoplasmic reticulum | dolichyl phosphate d-mannose + glucosaminyl-acylphosphatidylinositol => H+ + dolichyl phosphate(2-) + mannosyl-glucosaminyl-acylphosphatidylinositiol (h2) | endoplasmic reticulum | - | Pigm and Pigx | -
H2MTer: H2 mannosyltransferase, endoplasmic reticulum | dolichyl phosphate d-mannose + mannosyl-glucosaminyl-acylphosphatidylinositiol (h2) => H+ + dolichyl phosphate(2-) + dimannosyl-glucosaminyl-acylphosphatidylinositol (h3) | endoplasmic reticulum | - | Pigv | -
H3MTer: H3 mannosyltransferase, endoplasmic reticulum | dolichyl phosphate d-mannose + dimannosyl-glucosaminyl-acylphosphatidylinositol (h3) => H+ + dolichyl phosphate(2-) + trimannosyl-glucosaminyl-acylphosphatidylinositol (h4) | endoplasmic reticulum | - | Pigb | -
H5MTer: H5 mannosyltransferase, endoplasmic reticulum | dolichyl phosphate d-mannose + phosphoethanolaminyl-mannosyl-glucosylaminyl-acylphosphatidylinositol (h5) => H+ + dolichyl phosphate(2-) + (mannosyl),(phosphoethanolaminyl)-mannosyl-glucosylaminyl-acylphosphatidylinositol (b) | endoplasmic reticulum | - | Pigv | -
BMTer: B mannosyltransferase, endoplasmic reticulum | dolichyl phosphate d-mannose + (mannosyl),(phosphoethanolaminyl)-mannosyl-glucosylaminyl-acylphosphatidylinositol (b) => H+ + dolichyl phosphate(2-) + (dimannosyl),(phosphoethanolaminyl)-mannosyl-glucosylaminyl-acylphosphatidylinositol (h6) | endoplasmic reticulum | - | Pigb or Alg3 | -
H7MTer: H7 mannosyltransferase, endoplasmic reticulum | dolichyl phosphate d-mannose + (phosphoethanolaminyl-dimannosyl),(phosphoethanolaminyl)-mannosyl-glucosaminyl-acylphosphatidylinositol (h7) => H+ + dolichyl phosphate(2-) + ({[(mannosyl),(phosphoethanolaminyl)]-dimannosyl},{phosphoethanolaminyl})-mannosyl-glucosaminyl-acylphosphatidylinositol (m4b) | endoplasmic reticulum | - | Pigz | -

Genes: Pigb, Alg3, Pigm, Pigx, Pigv, Pigz